Lipopolysaccharide Biosynthesis / Recycling in Winmispira thermophila DSM 6578
Subsystem of KBase model GCF_000184345.1, a genome-scale metabolic model of Winmispira thermophila DSM 6578. It holds 10 reactions.
The model file names no subsystems; reactions are grouped by the subsystem or pathway that their identifiers have in BiGG, VMH, KEGG or MetaCyc, so a group may be only a fragment of its pathway.

1. LPS heptose kinase I (LPS core synthesis) (rxn08708_c0)
   ATP + heptosyl-heptosyl-kdo2-lipidA → ADP + 4 H+ + phospho-heptosyl-heptosyl-kdo2-lipidA  (cytosol)

2. heptosyltransferase III (LPS core synthesis) (rxn08712_c0)
   ADP-L-glycero-D-manno-heptose + phospho-heptosyl-heptosyl-kdo2-lipidA → ADP + heptosyl-phospho-heptosyl-heptosyl-kdo2-lipidA  (cytosol)

3. LPS heptose kinase II (LPS core synthesis) (rxn08709_c0)
   ATP + heptosyl-phospho-heptosyl-heptosyl-kdo2-lipidA → ADP + H+ + phospho-heptosyl-phospho-heptosyl-heptosyl-kdo2-lipidA  (cytosol)

4. 3-deoxy-D-manno-octulosonic acid transferase III (LPS core biosynthesis) (rxn08954_c0)
   CMP-KDO + phospho-heptosyl-phospho-heptosyl-heptosyl-kdo2-lipidA → CMP + H+ + kdo-phospho-heptosyl-phospho-heptosyl-heptosyl-kdo2-lipidA  (cytosol)

5. rhamnosyltransferase I (LPS core biosynthesis) (rxn09225_c0)
   4 H+ + dTDP-rhamnose + kdo-phospho-heptosyl-phospho-heptosyl-heptosyl-kdo2-lipidA → dTDP + inner core oligosaccharide lipid A  (cytosol)

6. glucosyltransferase I (LPS core synthesis) (rxn08618_c0)
   UDP-glucose + inner core oligosaccharide lipid A → UDP + 4 H+ + glucosyl-inner core oligosaccharide lipid A  (cytosol)

7. galactosyltransferase I (LPS core synthesis) (rxn08583_c0)
   UDP-glucose + glucosyl-inner core oligosaccharide lipid A → UDP + galactosyl-glucosyl-inner core oligosaccharide lipid A  (cytosol)

8. glucosyltransferase II (LPS core synthesis) (rxn08619_c0)
   UDP-glucose + galactosyl-glucosyl-inner core oligosaccharide lipid A → UDP + glucosyl-galactosyl-glucosyl-inner core oligosaccharide lipid A  (cytosol)

9. glucosyltransferase III (LPS core synthesis) (rxn08620_c0)
   UDP-glucose + glucosyl-galactosyl-glucosyl-inner core oligosaccharide lipid A → UDP + glucosyl-glucosyl-galactosyl-glucosyl-inner core oligosaccharide lipid A  (cytosol)

10. heptosyltransferase IV (LPS core synthesis) (rxn08713_c0)
   ADP-L-glycero-D-manno-heptose + glucosyl-glucosyl-galactosyl-glucosyl-inner core oligosaccharide lipid A → ADP + core oligosaccharide lipid A  (cytosol)